One subsystem of 28137.14 (emmamglass/PATHGENN), a genome-scale metabolic model of Prevotella veroralis: 15 reactions and 18 genes.
The model file names no subsystems; reactions are grouped by the subsystem or pathway that their identifiers have in BiGG, VMH, KEGG or MetaCyc, so a group may be only a fragment of its pathway.
Identifiers like pmz:HMPREF0659_A5656 are KEGG genes, often of other species, which seem to stand in for this genome's matching genes.

1. 2-Dehydro-3-deoxy-D-octonate-8-phosphate, EC 2.5.1.55, 4.1.2.16
   D-Arabinose5-phosphate + H2O + Phosphoenolpyruvate -> Phosphate + 3-Deoxy-D-manno-octulosonate8-phosphate  (cytosol)
   Genes: pmz:HMPREF0659_A5656

2. 3-Deoxy-Manno-Octulosonate-8-Phosphatase, EC 3.1.3.45
   3-Deoxy-D-manno-octulosonate8-phosphate + H2O -> Phosphate + KDO  (cytosol)
   Genes: pmz:HMPREF0659_A6733

3. CTP:3-deoxy-D-manno-octulosonate cytidylyltransferase, EC 2.7.7.38
   KDO + CTP -> CMP-KDO + PPi + H+  (cytosol)
   Genes: pfus:ADJ77_08975 or lyj:FKV23_08795 or amij:EQM06_01035

4. Cmp-3-Deoxy-D-Manno-Oct-2-Ulosonate:(Kdo)-Lipid Iva 3-Deoxy-D-Manno-Oct-2-Ulosonate Transferase, EC 2.4.99.13
   KDO-lipid IV(A) + CMP-KDO <-> kdo2-lipid iva + CMP + H+  (cytosol)
   Genes: hhl:Halha_2401 or afd:Alfi_0259

5. LAUROYLACYLTRAN-RXN, EC 2.3.1.-, 2.3.1.241
   kdo2-lipid iva + Dodecanoyl-ACP <-> Lauroyl-KDO2-lipid IV(A) + ACP  (cytosol)
   Genes: dys:G7050_16710

6. Endotoxin Synthesis (myristoyl transferase), EC 2.3.1.-
   kdo2-lipid a + ACP <-> Lauroyl-KDO2-lipid IV(A) + Myristoyl-ACP  (cytosol)
   Genes: btrh:F543_17070

7. (R)-3-Hydroxytetradecanoly-[Acyl-Carrier-Protein]:Udp-N-Acetyl-Glucosamine 3-O-(3-Hydroxytetradecanoyl)Transferase, EC 2.3.1.129
   HMA + UDP-N-acetylglucosamine + H+ <-> UDP-3-O-(beta-hydroxymyristoyl)-N-acetylglucosamine + ACP  (cytosol)
   Genes: pdn:HMPREF9137_1065 or pje:CRM71_03805

8. LpxC deacetylase, EC 3.5.1.108
   H2O + UDP-3-O-(beta-hydroxymyristoyl)-N-acetylglucosamine <-> UDP-3-O-(beta-hydroxymyristoyl)-D-glucosamine + Acetate  (cytosol)
   Genes: pje:CRM71_03810

9. (3R)-3-Hydroxymyristoyl-[Acyl-Carrier Protein]:Udp-3-O-[(3R)-3-Hydroxymyristoyl]-Alpha-D-Glucosamine N-Acetyltransferase, EC 2.3.1.191
   UDP-2,3-bis(3-hydroxytetradecanoyl)glucosamine + ACP <-> UDP-3-O-(beta-hydroxymyristoyl)-D-glucosamine + HMA  (cytosol)
   Genes: pfus:ADJ77_02420

10. Cmp-3-Deoxy-D-Manno-Oct-2-Ulosonate:Lipid Iva 3-Deoxy-D-Manno-Oct-2-Ulosonate Transferase, EC 2.4.99.12
   Lipid IV(A) + CMP-KDO <-> KDO-lipid IV(A) + CMP + H+  (cytosol)
   Genes: hhl:Halha_2401 or afd:Alfi_0259

11. D-glycero-D-manno-hepose 1-phosphate adenyltransferase, EC 2.7.7.70
   D-Glycero-D-manno-heptose1-phosphate + ATP -> ADP-D-glycero-D-manno-heptose + PPi  (cytosol)
   Genes: bhl:Bache_2115

12. D-glycero-D-manno-heptose 7-phosphate kinase, EC 2.7.1.167
   D-Glycero-D-manno-heptose7-phosphate + ATP <-> D-Glycero-D-manno-heptose1-7-bisphosphate + ADP + H+  (cytosol)
   Genes: bhl:Bache_2115

13. Udp-2,3-Diacylglucosamine Pyrophosphatase, EC 3.6.1.54
   H2O + UDP-2,3-bis(3-hydroxytetradecanoyl)glucosamine -> 2 H+ + UMP + Lipid X  (cytosol)
   Genes: pfus:ADJ77_00235

14. Udp-2,3-Bis(3-Hydroxytetradecanoyl)Glucosamine:2,3-Bis-(3-Hydroxytetradecanoyl)-Alpha-D-Glucosaminyl-1-Phosphate 2,3-Bis(3-Hydroxytetradecanoyl)-Glucosaminyltransferase, EC 2.4.1.182
   UDP-2,3-bis(3-hydroxytetradecanoyl)glucosamine + Lipid X <-> Lipid A disaccharide + UDP  (cytosol)
   Genes: bacc:BRDCF_p905 or pmz:HMPREF0659_A6071

15. Lipid-A 4'-Kinase, EC 2.7.1.130
   Lipid A disaccharide + ATP <-> ADP + H+ + Lipid IV(A)  (cytosol)
   Genes: pfus:ADJ77_02905

Genes: pfus:ADJ77_08975, lyj:FKV23_08795, amij:EQM06_01035, hhl:Halha_2401, afd:Alfi_0259, pdn:HMPREF9137_1065, pje:CRM71_03805, pfus:ADJ77_02905, dys:G7050_16710, pmz:HMPREF0659_A6733, pje:CRM71_03810, bacc:BRDCF_p905, pmz:HMPREF0659_A6071, pmz:HMPREF0659_A5656, bhl:Bache_2115, btrh:F543_17070, pfus:ADJ77_00235, pfus:ADJ77_02420

Subsystem: Lipopolysaccharide biosynthesis